One subsystem of AGORA 1.03 Clostridium butyricum E4 str. BoNT E BL5262, a genome-scale metabolic model of Clostridium butyricum E4 str. BoNT E BL5262: 7 reactions and 14 genes.

1. 4-aminobutyrate transaminase
   4-Aminobutanoate + 2-Oxoglutarate <=> L-glutamate(1-) + Succinic semialdehyde  (cytosol)
   Genes: g.2662.peg.2603

2. Glutamine Synthetase, EC 6.3.1.2
   ATP + L-glutamate(1-) + Ammonium => ADP + L-glutamine + H+ + phosphate  (cytosol)
   Genes: g.2662.peg.1085 or g.2662.peg.2292 or g.2662.peg.3056

3. L-Glutamate:NADP+ oxidoreductase (transaminating)
   2 L-glutamate(1-) + NADP+ <=> 2-Oxoglutarate + L-glutamine + H+ + NADPH  (cytosol)
   Genes: (g.2662.peg.2101 or g.2662.peg.444) and (g.2662.peg.2411 or g.2662.peg.2525 or g.2662.peg.3458 or g.2662.peg.2580)

4. D-alanine transaminase, EC 2.6.1.21
   2-Oxoglutarate + D-alanine <=> D-Glutamate + pyruvate  (cytosol)
   Genes: g.2662.peg.737

5. glutamate racemase, EC 5.1.1.3
   D-Glutamate <=> L-glutamate(1-)  (cytosol)
   Genes: g.2662.peg.3975

6. glutamate dehydrogenase (NADP), EC 1.4.1.13, 1.4.1.3, 1.4.1.4
   L-glutamate(1-) + H2O + NADP+ <=> 2-Oxoglutarate + H+ + NADPH + Ammonium  (cytosol)
   Genes: g.2662.peg.261

7. glutamate synthase (NADPH), EC 1.4.1.13
   2-Oxoglutarate + L-glutamine + H+ + NADPH => 2 L-glutamate(1-) + NADP+  (cytosol)
   Genes: (g.2662.peg.444 or g.2662.peg.2101) and (g.2662.peg.2525 or g.2662.peg.2411 or g.2662.peg.2042 or g.2662.peg.2580 or g.2662.peg.3458)

Subsystem: Glutamate metabolism